SRR9222231.asm1 (Gibbons-Lab/2021_microbiome_course_data): PHAs Metabolism
Organism: an organism or community that the file does not name
22 reactions and 1 gene.
The model file names no subsystems; reactions are grouped by the subsystem or pathway that their identifiers have in BiGG, VMH, KEGG or MetaCyc, so a group may be only a fragment of its pathway.

1. 3 Hydroxyacyl ACPCoA Transacylase
   (R)-3-Hydroxyoctanoyl-[acyl-carrier protein] + CoA <=> Acyl carrier protein + (R)-Hydroxyoctanoyl-CoA  (cytosol)
   MetaNetX MNXR94875

2. 3 hydroxyacyl Coa dehydratase   3R  3 hydroxyoctanoyl CoA
   (R)-Hydroxyoctanoyl-CoA <=> H2O + Trans-Oct-2-enoyl-CoA  (cytosol)

3. 3R  3 Hydroxyacyl CoANADP oxidoreductase, EC 1.1.1.36
   3-Oxooctanoyl-CoA + H+ + NADPH <=> (R)-Hydroxyoctanoyl-CoA + NADP+  (cytosol)
   Genes: k79_119_44
   MetaNetX MNXR104024

4. 3R  3 Hydroxyacyl CoANADP oxidoreductase, EC 1.1.1.36
   3-Oxodecanoyl-CoA + H+ + NADPH <=> (R)-Hydroxydecanoyl-CoA + NADP+  (cytosol)
   Genes: k79_119_44
   MetaNetX MNXR104020

5. R  Hydroxyacyl CoANADP oxidoreductase
   3-Oxododecanoyl-CoA + H+ + NADPH <=> (R)-3-Hydroxydodecanoyl-CoA + NADP+  (cytosol)
   Genes: k79_119_44
   Rhea 45848, 45849; MetaNetX MNXR104021

6. R  Hydroxyacyl CoANADP oxidoreductase
   3 oxo 5Z dodedecenyl CoA + H+ + NADPH <=> (R)-Hydroxydodecanoyl-5-en-CoA + NADP+  (cytosol)
   Genes: k79_119_44

7. R  Hydroxyacyl CoANADP oxidoreductase
   3 oxo 6Z dodedecenyl CoA + H+ + NADPH <=> 3 hydroxy 6Z dodedecenyl CoA + NADP+  (cytosol)
   Genes: k79_119_44

8. 3R  3 Hydroxyacyl CoANADP oxidoreductase, EC 1.1.1.36
   3-Oxotetradecanoyl-CoA + H+ + NADPH <=> (R)-3-hydroxytetradecanoyl-coa + NADP+  (cytosol)
   Genes: k79_119_44
   MetaNetX MNXR104022

9. R  Hydroxyacyl CoANADP oxidoreductase
   3 oxo 5Z tetradecenyl CoA + H+ + NADPH <=> 3 hydroxy 5Z tetradecenyl CoA + NADP+  (cytosol)
   Genes: k79_119_44

10. R  Hydroxyacyl CoANADP oxidoreductase
   3 oxo 7Z tetradecenyl CoA + H+ + NADPH <=> (R)-3-hydroxy-cis-myristol-7-eoyl-CoA + NADP+  (cytosol)
   Genes: k79_119_44

11. R  Hydroxyacyl CoANADP oxidoreductase
   3 oxo 5Z 8Z tetradec dienyl CoA + H+ + NADPH <=> 3 hydroxy 5Z 8Z tetradecedienyl CoA + NADP+  (cytosol)
   Genes: k79_119_44

12. 3R  3 Hydroxyacyl CoANADP oxidoreductase, EC 1.1.1.36
   3-Oxohexanoyl-CoA + H+ + NADPH <=> (R)-Hydroxyhexanoyl-CoA + NADP+  (cytosol)
   Genes: k79_119_44
   MetaNetX MNXR104023

13. 3R  3 Hydroxyacyl CoANADP oxidoreductase
   3 oxoheptanoyl CoA + H+ + NADPH <=> 3 Hydroxyheptanoyl CoA + NADP+  (cytosol)
   Genes: k79_119_44

14. 3R  3 Hydroxyacyl CoANADP oxidoreductase
   3 Oxononanoyl CoA + H+ + NADPH <=> 3 Hydroxynonanoyl CoA + NADP+  (cytosol)
   Genes: k79_119_44

15. R  Hydroxyacyl CoANADP oxidoreductase
   3 Oxophenyldecanoyl CoA + H+ + NADPH <=> 3 Hydroxyphenyldecanoyl CoA + NADP+  (cytosol)
   Genes: k79_119_44

16. R  Hydroxyacyl CoANADP oxidoreductase
   3 Oxophenylbutanoyl CoA + H+ + NADPH <=> 3 Hydroxyphenylbutanoyl CoA + NADP+  (cytosol)
   Genes: k79_119_44

17. R  Hydroxyacyl CoANADP oxidoreductase
   3 Oxophenylpentanoyl CoA + H+ + NADPH <=> 3 Hydroxyphenylpentanoyl CoA + NADP+  (cytosol)
   Genes: k79_119_44

18. R  Hydroxyacyl CoANADP oxidoreductase
   3 Oxophenylhexanoyl CoA + H+ + NADPH <=> 3 Hydroxyphenylhexanoyl CoA + NADP+  (cytosol)
   Genes: k79_119_44

19. R  Hydroxyacyl CoANADP oxidoreductase
   3 Oxophenylheptanoyl CoA + H+ + NADPH <=> 3 Hydroxyphenylheptanoyl CoA + NADP+  (cytosol)
   Genes: k79_119_44

20. R  Hydroxyacyl CoANADP oxidoreductase
   3 Oxophenyloctanoyl CoA + H+ + NADPH <=> 3 Hydroxyphenyloctanoyl CoA + NADP+  (cytosol)
   Genes: k79_119_44

21. R  Hydroxyacyl CoANADP oxidoreductase
   3 Oxophenylnonanoyl CoA + H+ + NADPH <=> 3 Hydroxyphenylnonanoyl CoA + NADP+  (cytosol)
   Genes: k79_119_44

22. R  Hydroxyacyl CoANADP oxidoreductase
   3 Oxo 6 acetylthiohexanoyl CoA + H+ + NADPH <=> 3 Hydroxy 6 acetylthiohexanoyl CoA + NADP+  (cytosol)
   Genes: k79_119_44